Pathway: Fluorobenzoate degradation - Rhodococcus sp. WB9
KEGG pathway rhwb00364
Organism: Rhodococcus sp. WB9 (Prokaryotes > Bacteria > Actinomycetota > Rhodococcus)
Genes are placed on KEGG's reference pathway by orthology. The organism may not use every step.
Class: Metabolism > Xenobiotics biodegradation and metabolism

Reactions:
- Bromoxynil => 3,5-Dibromo-4-hydroxybenzamide. Bromoxynil + H2O <=> 3,5-Dibromo-4-hydroxybenzamide (R07780, EC 4.2.1.84). Catalysed by nitrile hydratase subunit alpha: nthA (FND50_21425); nitrile hydratase subunit beta: nthB (FND50_21420).
- 2-Fluorobenzoate => 2-Fluorocyclohexadiene-cis,cis-1,2-diol-1-carboxylate. 2-Fluorobenzoate + NADH + H+ + Oxygen <=> 2-Fluorocyclohexadiene-cis,cis-1,2-diol-1-carboxylate + NAD+ (R08100, EC 1.14.12.10). Catalysed by benzoate/toluate 1,2-dioxygenase subunit alpha: benA (FND50_30115); benzoate/toluate 1,2-dioxygenase subunit beta: benB (FND50_30120); benzoate/toluate 1,2-dioxygenase reductase component: FND50_30125.
- 2-Fluorobenzoate => 6-Fluorocyclohexadiene-cis,cis-1,2-diol-1-carboxylate. 2-Fluorobenzoate + NADH + H+ + Oxygen <=> 6-Fluorocyclohexadiene-cis,cis-1,2-diol-1-carboxylate + NAD+ (R08101, EC 1.14.12.10). Catalysed by benzoate/toluate 1,2-dioxygenase subunit alpha: benA; benzoate/toluate 1,2-dioxygenase subunit beta: benB; benzoate/toluate 1,2-dioxygenase reductase component: FND50_30125.
- 3-Fluorocatechol => 2-Fluoro-cis,cis-muconate. 3-Fluorocatechol + Oxygen <=> 2-Fluoro-cis,cis-muconate (R08114, EC 1.13.11.1). Catalysed by catechol 1,2-dioxygenase: catA (FND50_30060), catA (FND50_30880).
- 5-Fluoromuconolactone => 2-Maleylacetate. 5-Fluoromuconolactone + H2O <=> 2-Maleylacetate + Hydrofluoric acid (R08120, EC 3.1.1.45). Catalysed by carboxymethylenebutenolidase: FND50_00990, FND50_29535.
- 4-Fluorocatechol => 3-Fluoro-cis,cis-muconate. 4-Fluorocatechol + Oxygen <=> 3-Fluoro-cis,cis-muconate (R08115, EC 1.13.11.1). Catalysed by catechol 1,2-dioxygenase: catA.
- 3-Fluoro-cis,cis-muconate <=> 4-Fluoromuconolactone (R08116, EC 5.5.1.1). Catalysed by muconate cycloisomerase: FND50_30055.
- 4-Fluoromuconolactone => 2-Maleylacetate. 4-Fluoromuconolactone + H2O <=> 2-Maleylacetate + Hydrofluoric acid (R08121, EC 3.1.1.45). Catalysed by carboxymethylenebutenolidase: FND50_00990, FND50_29535.
- 3-Fluorobenzoate => 3-Fluorocyclohexadiene-cis,cis-1,2-diol-1-carboxylate. 3-Fluorobenzoate + NADH + Oxygen + H+ <=> 3-Fluorocyclohexadiene-cis,cis-1,2-diol-1-carboxylate + NAD+ (R08108, EC 1.14.12.10). Catalysed by benzoate/toluate 1,2-dioxygenase subunit alpha: benA; benzoate/toluate 1,2-dioxygenase subunit beta: benB; benzoate/toluate 1,2-dioxygenase reductase component: FND50_30125.
- 3-Fluorocyclohexadiene-cis,cis-1,2-diol-1-carboxylate => 3-Fluorocatechol. 3-Fluorocyclohexadiene-cis,cis-1,2-diol-1-carboxylate + NAD+ <=> 3-Fluorocatechol + NADH + CO2 + H+ (R08111, EC 1.3.1.25). Catalysed by dihydroxycyclohexadiene carboxylate dehydrogenase: FND50_30130.
- 3-Fluorobenzoate => 5-Fluorocyclohexadiene-cis,cis-1,2-diol-1-carboxylate. 3-Fluorobenzoate + NADH + H+ + Oxygen <=> 5-Fluorocyclohexadiene-cis,cis-1,2-diol-1-carboxylate + NAD+ (R08109, EC 1.14.12.10). Catalysed by benzoate/toluate 1,2-dioxygenase subunit alpha: benA; benzoate/toluate 1,2-dioxygenase subunit beta: benB; benzoate/toluate 1,2-dioxygenase reductase component: FND50_30125.
- 5-Fluorocyclohexadiene-cis,cis-1,2-diol-1-carboxylate => 4-Fluorocatechol. 5-Fluorocyclohexadiene-cis,cis-1,2-diol-1-carboxylate + NAD+ <=> 4-Fluorocatechol + NADH + CO2 + H+ (R08112, EC 1.3.1.25). Catalysed by dihydroxycyclohexadiene carboxylate dehydrogenase: FND50_30130.
- 4-Fluorobenzoate => 4-Fluorocyclohexadiene-cis,cis-1,2-diol-1-carboxylate. 4-Fluorobenzoate + NADH + H+ + Oxygen <=> 4-Fluorocyclohexadiene-cis,cis-1,2-diol-1-carboxylate + NAD+ (R08110, EC 1.14.12.10). Catalysed by benzoate/toluate 1,2-dioxygenase subunit alpha: benA; benzoate/toluate 1,2-dioxygenase subunit beta: benB; benzoate/toluate 1,2-dioxygenase reductase component: FND50_30125.
- 4-Fluorocyclohexadiene-cis,cis-1,2-diol-1-carboxylate => 4-Fluorocatechol. 4-Fluorocyclohexadiene-cis,cis-1,2-diol-1-carboxylate + NAD+ <=> 4-Fluorocatechol + NADH + CO2 + H+ (R08113, EC 1.3.1.25). Catalysed by dihydroxycyclohexadiene carboxylate dehydrogenase: FND50_30130.
